Pentose and glucuronate interconversions in Latilactobacillus sakei
Subsystem of Lactobacillus sakei strain WiKim0063 (Tjmoutinho/Lactobacillus), a genome-scale metabolic model of Latilactobacillus sakei. It holds 13 reactions and 15 genes.
The model file names no subsystems; reactions are grouped by the subsystem or pathway that their identifiers have in BiGG, VMH, KEGG or MetaCyc, so a group may be only a fragment of its pathway.

1. ATP:D-ribulose 5-phosphotransferase (rxn01114_c), EC 2.7.1.16, 2.7.1.47
   ATP + D-Ribulose <=> ADP + H+ + D-Ribulose5-phosphate  (cytosol)
   Genes: 1599__SBML_DOT7SBML_DOT__peg_._1466 or 1599__SBML_DOT7SBML_DOT__peg_._1556

2. D-xylose aldose-ketose-isomerase (rxn01044_c), EC 5.3.1.5
   Xylose <=> D-Lyxulose  (cytosol)
   Genes: 1599__SBML_DOT7SBML_DOT__peg_._799

3. UTP:alpha-D-glucose-1-phosphate uridylyltransferase (rxn00213_c), EC 2.7.7.9
   UTP + Glucose-1-phosphate <=> PPi + UDP-glucose  (cytosol)
   Genes: 1599__SBML_DOT7SBML_DOT__peg_._1116

4. UDP-glucose:NAD+ 6-oxidoreductase (rxn00211_c), EC 1.1.1.22
   H2O + 2 NAD + UDP-glucose <=> 2 NADH + 3 H+ + UDPglucuronate  (cytosol)
   Genes: 1599__SBML_DOT7SBML_DOT__peg_._1121

5. rxn05122 (rxn05122_c), EC 3.2.1.67
   H2O + Digalacturonate <=> 2 D-Galacturonate  (cytosol)
   Genes: 1599__SBML_DOT7SBML_DOT__peg_._1400

6. D-Galacturonate aldose-ketose-isomerase (rxn01457_c), EC 5.3.1.12
   D-Galacturonate <=> D-Tagaturonate  (cytosol)
   Genes: 1599__SBML_DOT7SBML_DOT__peg_._1612

7. L-Arabitol:NADP+ 1-oxidoreductase (rxn01291_c), EC 1.1.1.21
   NADP + L-Lyxitol <=> NADPH + H+ + L-Arabinose  (cytosol)
   Genes: 1599__SBML_DOT7SBML_DOT__peg_._1529 or 1599__SBML_DOT7SBML_DOT__peg_._1759

8. L-Arabinose aldose-ketose-isomerase (rxn01292_c), EC 5.3.1.4
   L-Arabinose <=> L-Ribulose  (cytosol)
   Genes: 1599__SBML_DOT7SBML_DOT__peg_._1464 or 1599__SBML_DOT7SBML_DOT__peg_._764

9. ATP:L-ribulose 5-phosphotransferase (rxn01763_c), EC 2.7.1.16
   ATP + L-Ribulose <=> ADP + H+ + L-ribulose-5-phosphate  (cytosol)
   Genes: 1599__SBML_DOT7SBML_DOT__peg_._1466

10. L-ribulose-5-phosphate 4-epimerase (rxn04082_c), EC 5.1.3.4
   L-ribulose-5-phosphate <=> D-Xylulose5-phosphate  (cytosol)
   Genes: 1599__SBML_DOT7SBML_DOT__peg_._1465

11. L-ribulose-5-phosphate 3-epimerase (rxn02321_c), EC 5.-.-.-, 5.1.3.1, 5.1.3.22
   L-ribulose-5-phosphate <=> L-Xylulose 5-phosphate  (cytosol)
   Genes: 1599__SBML_DOT7SBML_DOT__peg_._2016 or 1599__SBML_DOT7SBML_DOT__peg_._329

12. D-glucuronate aldose-ketose-isomerase (rxn01080_c), EC 5.3.1.12
   Glucuronate <=> D-Fructuronate  (cytosol)
   Genes: 1599__SBML_DOT7SBML_DOT__peg_._1612

13. L-xylulose 1-phosphate glycolaldehyde-lyase (glycerone-phosphate-forming) (rxn01308_c), EC 4.1.2.19
   L-Xylulose 1-phosphate <=> Glycerone-phosphate + Glycolaldehyde  (cytosol)
   Genes: 1599__SBML_DOT7SBML_DOT__peg_._1805